Membrane Lipid Metabolism in an organism or community that the file does not name
Subsystem of lane122s000600_bin.3.p (franciscozorrilla/soil_auxo), a genome-scale metabolic model of an organism or community that the file does not name. It holds 45 reactions and 7 genes.
The model file names no subsystems; reactions are grouped by the subsystem or pathway that their identifiers have in BiGG, VMH, KEGG or MetaCyc, so a group may be only a fragment of its pathway.

1. Acyl-CoA dehydrogenase (butanoyl-CoA), EC 1.3.3.6, 1.3.8.1, 1.3.8.7, 1.3.99.-, 1.3.99.3
   Butanoyl-CoA + Flavin adenine dinucleotide oxidized -> Crotonoyl-CoA + Flavin adenine dinucleotide reduced  (cytosol)
   Genes: NODE_35_length_9395_cov_2_489161_6

2. 3-hydroxyacyl-CoA dehydratase (3-hydroxybutanoyl-CoA), EC 4.2.1.150, 4.2.1.17, 4.2.1.55
   (S)-3-Hydroxybutanoyl-CoA <-> Crotonoyl-CoA + H2O  (cytosol)
   Genes: NODE_346_length_2849_cov_1_656926_2

3. Acyl-CoA dehydrogenase (hexanoyl-CoA), EC 1.3.99.3
   Flavin adenine dinucleotide oxidized + Hexanoyl-CoA (n-C6:0CoA) <-> Flavin adenine dinucleotide reduced + Trans-Hex-2-enoyl-CoA  (cytosol)
   Genes: NODE_35_length_9395_cov_2_489161_6

4. 3-hydroxyacyl-CoA dehydratase (3-hydroxyhexanoyl-CoA), EC 4.2.1.17, 4.2.1.74
   (S)-3-Hydroxyhexanoyl-CoA <-> H2O + Trans-Hex-2-enoyl-CoA  (cytosol)
   Genes: NODE_346_length_2849_cov_1_656926_2

5. Acyl-CoA dehydrogenase (octanoyl-CoA), EC 1.3.3.6, 1.3.8.7, 1.3.8.8, 1.3.99.-, 1.3.99.3
   Flavin adenine dinucleotide oxidized + Octanoyl-CoA (n-C8:0CoA) <-> Flavin adenine dinucleotide reduced + Trans-Oct-2-enoyl-CoA  (cytosol)
   Genes: NODE_35_length_9395_cov_2_489161_6

6. 3-hydroxyacyl-CoA dehydratase (3-hydroxyoctanoyl-CoA), EC 4.2.1.17, 4.2.1.74
   (S)-3-Hydroxyoctanoyl-CoA <-> H2O + Trans-Oct-2-enoyl-CoA  (cytosol)
   Genes: NODE_346_length_2849_cov_1_656926_2

7. Acyl-CoA dehydrogenase (decanoyl-CoA), EC 1.3.99.3
   Decanoyl-CoA (n-C10:0CoA) + Flavin adenine dinucleotide oxidized <-> Trans-Dec-2-enoyl-CoA + Flavin adenine dinucleotide reduced  (cytosol)
   Genes: NODE_35_length_9395_cov_2_489161_6

8. 3-hydroxyacyl-CoA dehydratase (3-hydroxydecanoyl-CoA), EC 4.2.1.17, 4.2.1.74
   (S)-3-Hydroxydecanoyl-CoA <-> Trans-Dec-2-enoyl-CoA + H2O  (cytosol)
   Genes: NODE_346_length_2849_cov_1_656926_2

9. Acyl-CoA dehydrogenase (dodecanoyl-CoA), EC 1.3.3.6, 1.3.8.7, 1.3.8.8, 1.3.99.-, 1.3.99.3
   Dodecanoyl-CoA (n-C12:0CoA) + Flavin adenine dinucleotide oxidized <-> Trans-Dodec-2-enoyl-CoA + Flavin adenine dinucleotide reduced  (cytosol)
   Genes: NODE_35_length_9395_cov_2_489161_6

10. 3-hydroxyacyl-CoA dehydratase (3-hydroxydodecanoyl-CoA), EC 4.2.1.17, 4.2.1.74
   (S)-3-Hydroxydodecanoyl-CoA <-> Trans-Dodec-2-enoyl-CoA + H2O  (cytosol)
   Genes: NODE_346_length_2849_cov_1_656926_2

11. Acyl-CoA dehydrogenase (tetradecanoyl-CoA), EC 1.3.3.6, 1.3.8.7, 1.3.8.8, 1.3.8.9, 1.3.99.-, 1.3.99.3
   Flavin adenine dinucleotide oxidized + Tetradecanoyl-CoA (n-C14:0CoA) <-> Flavin adenine dinucleotide reduced + Trans-Tetradec-2-enoyl-CoA  (cytosol)
   Genes: NODE_35_length_9395_cov_2_489161_6

12. 3-cis-2-trans-enoyl-CoA isomerase, EC 5.3.3.8
   Tetradecenoyl-CoA (n-C14:1CoA) <-> Trans-Tetradec-2-enoyl-CoA  (cytosol)
   Genes: NODE_346_length_2849_cov_1_656926_2

13. 3-hydroxyacyl-CoA dehydratase (3-hydroxytetradecanoyl-CoA), EC 4.2.1.17, 4.2.1.74
   (S)-3-Hydroxytetradecanoyl-CoA <-> H2O + Trans-Tetradec-2-enoyl-CoA  (cytosol)
   Genes: NODE_346_length_2849_cov_1_656926_2

14. Acyl-CoA dehydrogenase (octadecanoyl-CoA)
   Flavin adenine dinucleotide oxidized + Stearoyl-CoA (n-C18:0CoA) <-> Flavin adenine dinucleotide reduced + Trans-Octadec-2-enoyl-CoA  (cytosol)
   Genes: NODE_35_length_9395_cov_2_489161_6

15. 3-cis-2-trans-enoyl-CoA isomerase, EC 5.3.3.8
   Octadecenoyl-CoA (n-C18:1CoA) <-> Trans-Octadec-2-enoyl-CoA  (cytosol)
   Genes: NODE_346_length_2849_cov_1_656926_2

16. 3-hydroxyacyl-CoA dehydratase (3-hydroxyoctadecanoyl-CoA), EC 4.2.1.134, 4.2.1.17
   (S)-3-Hydroxyoctadecanoyl-CoA <-> H2O + Trans-Octadec-2-enoyl-CoA  (cytosol)
   Genes: NODE_346_length_2849_cov_1_656926_2

17. 3-cis-2-trans-enoyl-CoA isomerase, EC 5.3.3.8
   Hexadecenoyl-CoA (n-C16:1CoA) <-> Trans-Hexadec-2-enoyl-CoA  (cytosol)
   Genes: NODE_346_length_2849_cov_1_656926_2

18. Acyl-CoA dehydrogenase (hexadecanoyl-CoA), EC 1.3.3.6, 1.3.8.7, 1.3.8.8, 1.3.8.9, 1.3.99.-, 1.3.99.3
   Flavin adenine dinucleotide oxidized + Palmitoyl-CoA (n-C16:0CoA) <-> Flavin adenine dinucleotide reduced + Trans-Hexadec-2-enoyl-CoA  (cytosol)
   Genes: NODE_35_length_9395_cov_2_489161_6

19. 3-hydroxyacyl-CoA dehydratase (3-hydroxyhexadecanoyl-CoA), EC 4.2.1.17, 4.2.1.74
   (S)-3-Hydroxyhexadecanoyl-CoA <-> H2O + Trans-Hexadec-2-enoyl-CoA  (cytosol)
   Genes: NODE_346_length_2849_cov_1_656926_2

20. Acetyl-CoA C-acetyltransferase, EC 2.3.1.9
   2 Acetyl-CoA <-> Acetoacetyl-CoA + Coenzyme A  (cytosol)

21. 3-hydroxyacyl-CoA dehydrogenase (acetoacetyl-CoA), EC 1.1.1.35
   Acetoacetyl-CoA + H+ + Nicotinamide adenine dinucleotide - reduced <-> (S)-3-Hydroxybutanoyl-CoA + Nicotinamide adenine dinucleotide  (cytosol)
   Genes: NODE_346_length_2849_cov_1_656926_2

22. 3-hydroxyacyl-CoA dehydrogenase (acetoacetyl-CoA), EC 1.1.1.35
   (S)-3-Hydroxybutanoyl-CoA + Nicotinamide adenine dinucleotide -> Acetoacetyl-CoA + H+ + Nicotinamide adenine dinucleotide - reduced  (cytosol)
   Genes: NODE_346_length_2849_cov_1_656926_2

23. Acetyl-CoA C-acyltransferase (butanoyl-CoA) (r), EC 2.3.1.16, 2.3.1.9
   Acetyl-CoA + Butanoyl-CoA <-> 3-Oxohexanoyl-CoA + Coenzyme A  (cytosol)

24. 3-hydroxyacyl-CoA dehydrogenase (3-oxohexanoyl-CoA), EC 1.1.1.211, 1.1.1.35
   3-Oxohexanoyl-CoA + H+ + Nicotinamide adenine dinucleotide - reduced <-> (S)-3-Hydroxyhexanoyl-CoA + Nicotinamide adenine dinucleotide  (cytosol)
   Genes: NODE_346_length_2849_cov_1_656926_2

25. 3-hydroxyacyl-CoA dehydrogenase (3-oxohexanoyl-CoA), EC 1.1.1.211, 1.1.1.35
   (S)-3-Hydroxyhexanoyl-CoA + Nicotinamide adenine dinucleotide -> 3-Oxohexanoyl-CoA + H+ + Nicotinamide adenine dinucleotide - reduced  (cytosol)
   Genes: NODE_346_length_2849_cov_1_656926_2

26. Acetyl-CoA C-acyltransferase (octanoyl-CoA) (r), EC 2.3.1.16, 2.3.1.9
   Acetyl-CoA + Octanoyl-CoA (n-C8:0CoA) <-> 3-Oxodecanoyl-CoA + Coenzyme A  (cytosol)

27. 3-hydroxyacyl-CoA dehydrogenase (3-oxodecanoyl-CoA), EC 1.1.1.211, 1.1.1.35
   3-Oxodecanoyl-CoA + H+ + Nicotinamide adenine dinucleotide - reduced <-> (S)-3-Hydroxydecanoyl-CoA + Nicotinamide adenine dinucleotide  (cytosol)
   Genes: NODE_346_length_2849_cov_1_656926_2

28. 3-hydroxyacyl-CoA dehydrogenase (3-oxodecanoyl-CoA), EC 1.1.1.211, 1.1.1.35
   (S)-3-Hydroxydecanoyl-CoA + Nicotinamide adenine dinucleotide -> 3-Oxodecanoyl-CoA + H+ + Nicotinamide adenine dinucleotide - reduced  (cytosol)
   Genes: NODE_346_length_2849_cov_1_656926_2

29. Acetyl-CoA C-acyltransferase (tetradecanoyl-CoA) (r), EC 2.3.1.155, 2.3.1.16, 2.3.1.9
   Acetyl-CoA + Tetradecanoyl-CoA (n-C14:0CoA) <-> 3-Oxohexadecanoyl-CoA + Coenzyme A  (cytosol)

30. 3-hydroxyacyl-CoA dehydrogenase (3-oxohexadecanoyl-CoA), EC 1.1.1.211, 1.1.1.35
   3-Oxohexadecanoyl-CoA + H+ + Nicotinamide adenine dinucleotide - reduced <-> (S)-3-Hydroxyhexadecanoyl-CoA + Nicotinamide adenine dinucleotide  (cytosol)
   Genes: NODE_346_length_2849_cov_1_656926_2

31. 3-hydroxyacyl-CoA dehydrogenase (3-oxohexadecanoyl-CoA), EC 1.1.1.211, 1.1.1.35
   (S)-3-Hydroxyhexadecanoyl-CoA + Nicotinamide adenine dinucleotide -> 3-Oxohexadecanoyl-CoA + H+ + Nicotinamide adenine dinucleotide - reduced  (cytosol)
   Genes: NODE_346_length_2849_cov_1_656926_2

32. Acetyl-CoA acyltransferase (hexadecanoyl-CoA), (r)
   3-Oxooctadecanoyl-CoA + Coenzyme A <-> Acetyl-CoA + Palmitoyl-CoA (n-C16:0CoA)  (cytosol)

33. Acetyl-CoA carboxylase, EC 6.4.1.2
   Acetyl-CoA + ATP + Bicarbonate -> ADP + H+ + Malonyl CoA + Phosphate  (cytosol)
   Genes: NODE_161_length_5262_cov_2_170492_1 or NODE_161_length_5262_cov_2_170492_2 or (NODE_161_length_5262_cov_2_170492_1 and NODE_161_length_5262_cov_2_170492_2) or (NODE_161_length_5262_cov_2_170492_1 and NODE_161_length_5262_cov_2_170492_2 and NODE_283_length_3512_cov_2_098690_5)

34. Malonyl-CoA-ACP transacylase, EC 2.3.1.-, 2.3.1.0, 2.3.1.39, 2.3.1.85, 2.3.1.86
   Acyl carrier protein + Malonyl CoA <-> Coenzyme A + Malonyl-[acyl-carrier protein]  (cytosol)
   Genes: NODE_205_length_4485_cov_2_017015_3 or NODE_4_length_16663_cov_2_370855_13

35. Acetyl-CoA C-acyltransferase (3-oxovaleryl-CoA)
   Acetyl-CoA + Propanoyl-CoA <-> 3-Ocopentanoyl-CoA + Coenzyme A  (cytosol)

36. 3-hydroxyacyl-CoA dehydrogenase (3-hydroxyacyl-CoA dehydrogenase (3-oxovaleryl-CoA))
   3-Ocopentanoyl-CoA + H+ + Nicotinamide adenine dinucleotide - reduced <-> 3-Hydroxypentoyl-CoA + Nicotinamide adenine dinucleotide  (cytosol)
   Genes: NODE_346_length_2849_cov_1_656926_2

37. 3-hydroxyacyl-CoA dehydratase (3-hydroxypentanoyl-CoA)
   3-Hydroxypentoyl-CoA <-> H2O + Pent-2-enoyl-CoA  (cytosol)

38. 3-hydroxyacyl-CoA dehydrogenase (3-oxooctanoyl-CoA), EC 1.1.1.211, 1.1.1.35
   3-Oxooctanoyl-CoA + H+ + Nicotinamide adenine dinucleotide - reduced <-> (S)-3-Hydroxyoctanoyl-CoA + Nicotinamide adenine dinucleotide  (cytosol)
   Genes: NODE_346_length_2849_cov_1_656926_2

39. 3-hydroxyacyl-CoA dehydrogenase (3-oxooctanoyl-CoA), EC 1.1.1.211, 1.1.1.35
   (S)-3-Hydroxyoctanoyl-CoA + Nicotinamide adenine dinucleotide -> 3-Oxooctanoyl-CoA + H+ + Nicotinamide adenine dinucleotide - reduced  (cytosol)
   Genes: NODE_346_length_2849_cov_1_656926_2

40. 3-hydroxyacyl-CoA dehydrogenase (3-oxododecanoyl-CoA), EC 1.1.1.211, 1.1.1.35
   3-Oxododecanoyl-CoA + H+ + Nicotinamide adenine dinucleotide - reduced <-> (S)-3-Hydroxydodecanoyl-CoA + Nicotinamide adenine dinucleotide  (cytosol)
   Genes: NODE_346_length_2849_cov_1_656926_2

41. 3-hydroxyacyl-CoA dehydrogenase (3-oxododecanoyl-CoA), EC 1.1.1.211, 1.1.1.35
   (S)-3-Hydroxydodecanoyl-CoA + Nicotinamide adenine dinucleotide -> 3-Oxododecanoyl-CoA + H+ + Nicotinamide adenine dinucleotide - reduced  (cytosol)
   Genes: NODE_346_length_2849_cov_1_656926_2

42. 3-hydroxyacyl-CoA dehydrogenase (3-oxotetradecanoyl-CoA), EC 1.1.1.211, 1.1.1.35
   3-Oxotetradecanoyl-CoA + H+ + Nicotinamide adenine dinucleotide - reduced <-> (S)-3-Hydroxytetradecanoyl-CoA + Nicotinamide adenine dinucleotide  (cytosol)
   Genes: NODE_346_length_2849_cov_1_656926_2

43. 3-hydroxyacyl-CoA dehydrogenase (3-oxotetradecanoyl-CoA), EC 1.1.1.211, 1.1.1.35
   (S)-3-Hydroxytetradecanoyl-CoA + Nicotinamide adenine dinucleotide -> 3-Oxotetradecanoyl-CoA + H+ + Nicotinamide adenine dinucleotide - reduced  (cytosol)
   Genes: NODE_346_length_2849_cov_1_656926_2

44. 3-hydroxyacyl-CoA dehydrogenase (3-oxooctadecanoyl-CoA), peroxisomal, EC 1.1.1.35
   3-Oxooctadecanoyl-CoA + H+ + Nicotinamide adenine dinucleotide - reduced <-> (S)-3-Hydroxyoctadecanoyl-CoA + Nicotinamide adenine dinucleotide  (cytosol)
   Genes: NODE_346_length_2849_cov_1_656926_2

45. 3-hydroxyacyl-CoA dehydrogenase (3-oxooctadecanoyl-CoA), EC 1.1.1.35
   (S)-3-Hydroxyoctadecanoyl-CoA + Nicotinamide adenine dinucleotide -> 3-Oxooctadecanoyl-CoA + H+ + Nicotinamide adenine dinucleotide - reduced  (cytosol)
   Genes: NODE_346_length_2849_cov_1_656926_2

Genes: NODE_161_length_5262_cov_2_170492_1, NODE_161_length_5262_cov_2_170492_2, NODE_283_length_3512_cov_2_098690_5, NODE_35_length_9395_cov_2_489161_6, NODE_346_length_2849_cov_1_656926_2, NODE_205_length_4485_cov_2_017015_3, NODE_4_length_16663_cov_2_370855_13